251226_iABA974_updated_ETC (AzizBenA/iABA974_SoF1_GEM): Vitamins and Cofactor Biosynthesis
Organism: an organism or community that the file does not name
3 reactions and 2 genes.
The model file names no subsystems; reactions are grouped by the subsystem or pathway that their identifiers have in BiGG, VMH, KEGG or MetaCyc, so a group may be only a fragment of its pathway.

- CoA + H2O => 2 H+ + Pantetheine 4'-phosphate + Adenosine 3',5'-bisphosphate in the cytosol. Acyl Carrier Protein Synthase (EC 3.6.1.-), encoded by AAFOLC_06425. KEGG R10747; MetaNetX MNXR95402.
- Adenosyl-cobyric acid + 1-Aminopropan-2-ol + ATP => Adenosyl cobinamide + ADP + H+ + Phosphate in the cytosol. Adenosylcobinamide-phosphate synthase (EC 6.3.1.10), encoded by AAFOLC_14580. KEGG R07302; MetaNetX MNXR95438.
- Adenosyl-cobyric acid + D-1-Aminopropan-2-ol O-phosphate + ATP => Adenosyl cobinamide phosphate + ADP + H+ + Phosphate in the cytosol. Adenosylcobinamide-phosphate synthase (EC 6.3.1.10), encoded by AAFOLC_14580. Rhea 21896, 21897; KEGG R06529; MetaNetX MNXR95439.